Pathway: Metabolic pathways - Trichechus manatus latirostris (Florida manatee) (part 10 of 13)
KEGG pathway tmu01100
Organism: Trichechus manatus latirostris (Florida manatee) (Eukaryotes > Animals > Mammals > other Eutheria)
Derived from the reference map by orthology, which does not show that the pathway is active here.

[Further reactions]
* Sialyl T antigen <=> (Gal)1 (GalNAc)1 (Neu5Ac)2 (Ser/Thr)1. CMP-N-acetylneuraminate + Sialyl T antigen <=> CMP + G00027 (R05914, EC 2.4.3.3, 2.4.3.7). Catalysed by N-acetylgalactosaminide alpha-2,6-sialyltransferase (sialyltransferase 7C): ST6GALNAC3 (101358972); N-acetylgalactosaminide alpha-2,6-sialyltransferase (sialyltransferase 7D): ST6GALNAC4 (101349108); alpha-N-acetylgalactosaminide alpha-2,6-sialyltransferase (sialyltransferase 7A): ST6GALNAC1 (101348933); alpha-N-acetylgalactosaminide alpha-2,6-sialyltransferase (sialyltransferase 7B): ST6GALNAC2 (101353137).
* (GalNAc)1 (GlcNAc)1 (Ser/Thr)1 <=> (Gal)1 (GalNAc)1 (GlcNAc)1 (Ser/Thr)1. UDP-D-galactose + G00031 <=> UDP + G00032 (R07628, EC 2.4.1.-). Catalysed by beta-1,4-galactosyltransferase 5: B4GALT5.
* Biotin <=> Biotinyl-5'-AMP. ATP + Biotin <=> Diphosphate + Biotinyl-5'-AMP (R01074, EC 6.3.4.10, 6.3.4.11, 6.3.4.15, 6.3.4.9). Catalysed by biotin---protein ligase: HLCS (101340265).
* Biotinyl-5'-AMP <=> Holo-[carboxylase]. Biotinyl-5'-AMP + Apo-[carboxylase] <=> AMP + Holo-[carboxylase] (R05145, EC 6.3.4.10, 6.3.4.11, 6.3.4.15, 6.3.4.9). Catalysed by biotin---protein ligase: HLCS.
* HCO3- <=> CO2. HCO3- + H+ <=> CO2 + H2O (R10092, EC 4.2.1.1). Catalysed by carbonic anhydrase: 101353111, CA14 (101354305); carbonic anhydrase 2: CA2 (101349680); carbonic anhydrase 4: CA4 (101347596).
* Starch <=> Dextrin. Starch <=> Dextrin + Maltose (R02112, EC 3.2.1.1). Catalysed by alpha-amylase: 101347703, 101347950.
* Maltodextrin <=> Maltose. Maltodextrin + H2O <=> Maltose (R11262, EC 3.2.1.1). Catalysed by alpha-amylase: 101347703, 101347950.
* Maltose <=> D-Glucose. Maltose + H2O <=> 2 D-Glucose (R00028, EC 3.2.1.20). Catalysed by lysosomal alpha-glucosidase: GAA; neutral alpha-glucosidase C: GANC.
* S-Adenosyl-L-homocysteine <=> S-Adenosyl-L-methionine. S-Adenosyl-L-methionine + Glycine <=> S-Adenosyl-L-homocysteine + Sarcosine (R00367, EC 2.1.1.20). Catalysed by glycine N-methyltransferase: GNMT (101355018).
* 6-Pyruvoyltetrahydropterin <=> 6-Lactoyl-5,6,7,8-tetrahydropterin. 6-Lactoyl-5,6,7,8-tetrahydropterin + NADP+ <=> 6-Pyruvoyltetrahydropterin + NADPH + H+ (R04285, EC 1.1.1.184). Catalysed by carbonyl reductase 1: 101361316.
* 6-Lactoyl-5,6,7,8-tetrahydropterin <=> Tetrahydrobiopterin. Tetrahydrobiopterin + NADP+ <=> 6-Lactoyl-5,6,7,8-tetrahydropterin + NADPH + H+ (R01813, EC 1.1.1.153). Catalysed by sepiapterin reductase: SPR.
* Tetrahydrobiopterin <=> Dihydrobiopterin. Dihydrobiopterin + NADH + H+ <=> Tetrahydrobiopterin + NAD+ (R01793, EC 1.5.1.34). Catalysed by dihydropteridine reductase: QDPR (101351487).
* 7,8-Dihydrobiopterin <=> Sepiapterin. 7,8-Dihydrobiopterin + NADP+ <=> Sepiapterin + NADPH + H+ (R02975, EC 1.1.1.153, 1.1.1.184). Catalysed by sepiapterin reductase: SPR; carbonyl reductase 1: 101361316.
* Tetrahydrobiopterin <=> Dihydrobiopterin. Dihydrobiopterin + NADPH + H+ <=> Tetrahydrobiopterin + NADP+ (R01794, EC 1.5.1.34). Catalysed by dihydropteridine reductase: QDPR.
* Tetrahydrobiopterin <=> 4a-Hydroxytetrahydrobiopterin. L-Phenylalanine + Tetrahydrobiopterin + Oxygen <=> L-Tyrosine + 4a-Hydroxytetrahydrobiopterin (R07211, EC 1.14.16.1). Catalysed by phenylalanine-4-hydroxylase: PAH.
* 4a-Hydroxytetrahydrobiopterin <=> Dihydrobiopterin. 4a-Hydroxytetrahydrobiopterin <=> Dihydrobiopterin + H2O (R04734, EC 4.2.1.96). Catalysed by 4a-hydroxytetrahydrobiopterin dehydratase: PCBD2 (101347364).
* Tetrahydrobiopterin <=> 4a-Hydroxytetrahydrobiopterin. L-Tyrosine + Tetrahydrobiopterin + Oxygen <=> 3,4-Dihydroxy-L-phenylalanine + 4a-Hydroxytetrahydrobiopterin (R07212, EC 1.14.16.2). Catalysed by tyrosine 3-monooxygenase: TH.
* 6-(1'-Hydroxy-2'-oxopropyl)-tetrahydropterin <=> 6-Pyruvoyltetrahydropterin. 6-(1'-Hydroxy-2'-oxopropyl)-tetrahydropterin + NADP+ <=> 6-Pyruvoyltetrahydropterin + NADPH + H+ (R11763, EC 1.1.1.153, 1.1.1.213). Catalysed by sepiapterin reductase: SPR; aldo-keto reductase family 1 member C3: 101342771, 101360332.
* Tetrahydrobiopterin <=> 7,8-Dihydrobiopterin. Tetrahydrobiopterin + NADP+ <=> 7,8-Dihydrobiopterin + NADPH + H+ (R11765, EC 1.5.1.3). Catalysed by dihydrofolate reductase: DHFR.
* N-Acetylneuraminate <=> N-Acetyl-D-mannosamine. N-Acetylneuraminate <=> N-Acetyl-D-mannosamine + Pyruvate (R01811, EC 4.1.3.3). Catalysed by N-acetylneuraminate lyase: NPL (101359533).
* Tyramine <=> 4-Hydroxyphenylacetaldehyde. Tyramine + H2O + Oxygen <=> 4-Hydroxyphenylacetaldehyde + Ammonia + Hydrogen peroxide (R02382, EC 1.4.3.21, 1.4.3.4). Catalysed by monoamine oxidase: MAOA, MAOB; primary-amine oxidase: AOC2, 101358556, 101358986.
* Very-long-chain acyl-CoA <=> Very-long-chain trans-2,3-dehydroacyl-CoA. Very-long-chain acyl-CoA + NADP+ <=> Very-long-chain trans-2,3-dehydroacyl-CoA + NADPH + H+ (R10828, EC 1.3.1.93). Catalysed by very-long-chain enoyl-CoA reductase: TECR (101348735).
* 1,3-Diaminopropane <=> 3-Aminopropanal. 1,3-Diaminopropane + Oxygen + H2O <=> 3-Aminopropanal + Ammonia + Hydrogen peroxide (R03139, EC 1.4.3.21). Catalysed by primary-amine oxidase: AOC2, 101358556, 101358986.
* Sphinganine <=> Sphinganine 1-phosphate. ATP + Sphinganine <=> ADP + Sphinganine 1-phosphate (R02976, EC 2.7.1.91). Catalysed by sphingosine kinase: SPHK1, SPHK2.
* Sphinganine 1-phosphate <=> Ethanolamine phosphate. Sphinganine 1-phosphate <=> Ethanolamine phosphate + Hexadecanal (R02464, EC 4.1.2.27). Catalysed by sphinganine-1-phosphate aldolase: SGPL1.
* Ethanolamine phosphate <=> Acetaldehyde. Ethanolamine phosphate + H2O <=> Acetaldehyde + Ammonia + Orthophosphate (R00748, EC 4.2.3.2). Catalysed by ethanolamine-phosphate phospho-lyase: ETNPPL (101346588).
* Sphinganine <=> Dihydroceramide. Dihydroceramide + H2O <=> Fatty acid + Sphinganine (R06518, EC 3.5.1.23). Catalysed by dihydroceramidase: ACER3 (101342349); acid ceramidase: ASAH1; neutral ceramidase: ASAH2.
* Sphinganine <=> Sphinganine 1-phosphate. Sphinganine 1-phosphate + H2O <=> Sphinganine + Orthophosphate (R06520, EC 3.1.3.4). Catalysed by phospholipid phosphatase: PLPP2; sphingosine-1-phosphate phosphatase 1: SGPP1 (101350524); sphingosine-1-phosphate phosphotase 2: SGPP2 (101356122).
* Phytosphingosine <=> Phytoceramide. Phytoceramide + H2O <=> Fatty acid + Phytosphingosine (R06528, EC 3.5.1.23). Catalysed by acid ceramidase: ASAH1; neutral ceramidase: ASAH2.
* N-Acylsphingosine <=> Ceramide 1-phosphate. ATP + N-Acylsphingosine <=> ADP + Ceramide 1-phosphate (R01495, EC 2.7.1.138). Catalysed by ceramide kinase: CERK (101344308).
* N-Acylsphingosine <=> Sphingosine. Acyl-CoA + Sphingosine <=> CoA + N-Acylsphingosine (R01496, EC 2.3.1.297, 2.3.1.298, 2.3.1.299). Catalysed by sphingoid base N-stearoyltransferase: CERS1; very-long-chain ceramide synthase / ultra-long-chain ceramide synthase: CERS3.
* Sphingosine <=> Psychosine. UDP-alpha-D-galactose + Sphingosine <=> UDP + Psychosine (R01928, EC 2.4.1.47). Catalysed by ceramide galactosyltransferase: UGT8.
* Sphingosine <=> Sphingosine 1-phosphate. Sphingosine 1-phosphate + H2O <=> Sphingosine + Orthophosphate (R06521, EC 3.1.3.4). Catalysed by phospholipid phosphatase: PLPP2; sphingosine-1-phosphate phosphatase 1: SGPP1; sphingosine-1-phosphate phosphotase 2: SGPP2.
* Sphingosine <=> Psychosine. Psychosine + H2O <=> D-Galactose + Sphingosine (R13179, EC 3.2.1.46). Catalysed by galactosylceramidase: GALC (101340632).
* N-Acylsphingosine <=> Glucosylceramide. Glucosylceramide + H2O <=> D-Glucose + N-Acylsphingosine (R01498, EC 3.2.1.45). Catalysed by glucosylceramidase: GBA1 (101352490); non-lysosomal glucosylceramidase: GBA2 (101352347).
* N-Acylsphingosine <=> Sphingomyelin. Sphingomyelin + H2O <=> N-Acylsphingosine + Choline phosphate (R02541, EC 3.1.4.12). Catalysed by sphingomyelin phosphodiesterase: SMPD1 (101350928); sphingomyelin phosphodiesterase 2: SMPD2 (101356611); sphingomyelin phosphodiesterase 3: SMPD3 (101350943); sphingomyelin phosphodiesterase 4: SMPD4 (101353437); ectonucleotide pyrophosphatase/phosphodiesterase family member 7: ENPP7 (101345621).
* N-Acylsphingosine <=> Galactosylceramide. Galactosylceramide + H2O <=> D-Galactose + N-Acylsphingosine (R03617, EC 3.2.1.46). Catalysed by galactosylceramidase: GALC.
* Galactosylceramide <=> GM4. Galactosylceramide + N-Acetylneuraminate <=> GM4 + H2O (R04018, EC 3.2.1.18). Catalysed by sialidase-1: NEU1 (101359257); sialidase-2/3/4: NEU4 (101352311), NEU2 (101357179).
* Galactosylceramide <=> Sulfatide. Sulfatide + H2O <=> Galactosylceramide + Sulfate (R04856, EC 3.1.6.8). Catalysed by arylsulfatase A: ARSA (101349641).
* N-Acylsphingosine <=> Ceramide 1-phosphate. Ceramide 1-phosphate + H2O <=> N-Acylsphingosine + Orthophosphate (R06522, EC 3.1.3.4). Catalysed by phospholipid phosphatase: PLPP2; sphingosine-1-phosphate phosphatase 1: SGPP1; sphingosine-1-phosphate phosphotase 2: SGPP2.
* S-(Hydroxymethyl)glutathione <=> S-Formylglutathione. S-(Hydroxymethyl)glutathione + NAD+ <=> S-Formylglutathione + NADH + H+ (R06983, EC 1.1.1.284). Catalysed by S-(hydroxymethyl)glutathione dehydrogenase / alcohol dehydrogenase: 101351658.
* S-Formylglutathione <=> Formate. S-Formylglutathione + H2O <=> Formate + Glutathione (R00527, EC 3.1.2.12). Catalysed by S-formylglutathione hydrolase: ESD (101357966).
* (GlcNAc)2 (Man)5 (Asn)1 <=> (GlcNAc)3 (Man)5 (Asn)1. UDP-N-acetyl-D-glucosamine + G00012 <=> UDP + G00013 (R05983, EC 2.4.1.101). Catalysed by alpha-1,3-mannosyl-glycoprotein beta-1,2-N-acetylglucosaminyltransferase: MGAT1 (101353600).
* (GalNAc)2 (GlcA)1 (S)2 <=> DWA-2. G12336 + H2O <=> DWA-2 + N-Acetylgalactosamine 4-sulfate (R07825, EC 3.2.1.35). Catalysed by hyaluronoglucosaminidase: HYAL2, HYAL3, HYAL1, 101361043, 101361299.
* Molybdoenzyme molybdenum cofactor <=> Thio-molybdenum cofactor. Molybdoenzyme molybdenum cofactor + L-Cysteine + Reduced acceptor + H+ <=> Thio-molybdenum cofactor + L-Alanine + H2O + Acceptor (R11583, EC 2.8.1.9). Catalysed by molybdenum cofactor sulfurtransferase: MOCOS (101346589).
* Dopamine <=> 3,4-Dihydroxyphenylacetaldehyde. Dopamine + H2O + Oxygen <=> 3,4-Dihydroxyphenylacetaldehyde + Ammonia + Hydrogen peroxide (R04300, EC 1.4.3.21, 1.4.3.4). Catalysed by monoamine oxidase: MAOA, MAOB; primary-amine oxidase: AOC2, 101358556, 101358986.
* Dopamine <=> 3-Methoxytyramine. S-Adenosyl-L-methionine + Dopamine <=> S-Adenosyl-L-homocysteine + 3-Methoxytyramine (R04301, EC 2.1.1.6). Catalysed by catechol O-methyltransferase: COMT (101346549), TOMT (105756588).
* 3-Methoxytyramine <=> 3-Methoxy-4-hydroxyphenylacetaldehyde. 3-Methoxytyramine + H2O + Oxygen <=> 3-Methoxy-4-hydroxyphenylacetaldehyde + Hydrogen peroxide + Ammonia (R04890, EC 1.4.3.4). Catalysed by monoamine oxidase: MAOA, MAOB.
* 3-Methoxy-4-hydroxyphenylacetaldehyde <=> Homovanillate. 3-Methoxy-4-hydroxyphenylacetaldehyde + NAD+ + H2O <=> Homovanillate + NADH + H+ (R04888, EC 1.2.1.5). Catalysed by aldehyde dehydrogenase (NAD(P)+): 101341256, ALDH3A1.
* Homovanillate <=> 3,4-Dihydroxyphenylacetate. S-Adenosyl-L-methionine + 3,4-Dihydroxyphenylacetate <=> S-Adenosyl-L-homocysteine + Homovanillate (R03304, EC 2.1.1.6). Catalysed by catechol O-methyltransferase: COMT, TOMT.
* 3-Methoxy-4-hydroxyphenylacetaldehyde <=> Homovanillate. 3-Methoxy-4-hydroxyphenylacetaldehyde + NADP+ + H2O <=> Homovanillate + NADPH + H+ (R04889, EC 1.2.1.5). Catalysed by aldehyde dehydrogenase (NAD(P)+): 101341256, ALDH3A1.
* gamma-L-Glutamyl-L-cysteine <=> 5-Oxoproline + L-Cysteine (R02743, EC 4.3.2.9). Catalysed by gamma-glutamylcyclotransferase: GGCT (101349289).
* 5-Oxoproline <=> L-Glutamate. ATP + 5-Oxoproline + 2 H2O <=> ADP + Orthophosphate + L-Glutamate (R00251, EC 3.5.2.9). Catalysed by 5-oxoprolinase (ATP-hydrolysing): OPLAH (101358267).
* Propanoate <=> Propanoyl-CoA. ATP + Propanoate + CoA <=> AMP + Diphosphate + Propanoyl-CoA (R00925, EC 6.2.1.1, 6.2.1.17). Catalysed by acetyl-CoA synthetase: ACSS1, ACSS2; propionyl-CoA synthetase: ACSS3 (101347865).
* D-Tagatose 6-phosphate <=> D-Tagatose 1,6-bisphosphate. D-Tagatose 6-phosphate + ATP <=> D-Tagatose 1,6-bisphosphate + ADP (R03236, EC 2.7.1.11). Catalysed by 6-phosphofructokinase 1: PFKM, PFKL, PFKP.
* D-Tagatose 6-phosphate <=> D-Tagatose 1,6-bisphosphate. CTP + D-Tagatose 6-phosphate <=> CDP + D-Tagatose 1,6-bisphosphate (R03237, EC 2.7.1.11). Catalysed by 6-phosphofructokinase 1: PFKM, PFKL, PFKP.
* D-Tagatose 6-phosphate <=> D-Tagatose 1,6-bisphosphate. UTP + D-Tagatose 6-phosphate <=> UDP + D-Tagatose 1,6-bisphosphate (R03238, EC 2.7.1.11). Catalysed by 6-phosphofructokinase 1: PFKM, PFKL, PFKP.
* D-Tagatose 6-phosphate <=> D-Tagatose 1,6-bisphosphate. ITP + D-Tagatose 6-phosphate <=> IDP + D-Tagatose 1,6-bisphosphate (R03239, EC 2.7.1.11). Catalysed by 6-phosphofructokinase 1: PFKM, PFKL, PFKP.
* D-myo-Inositol 1,4,5-trisphosphate <=> 1D-myo-Inositol 1,4-bisphosphate. D-myo-Inositol 1,4,5-trisphosphate + H2O <=> 1D-myo-Inositol 1,4-bisphosphate + Orthophosphate (R03394, EC 3.1.3.56). Catalysed by inositol polyphosphate 5-phosphatase INPP5A: INPP5A; inositol polyphosphate 5-phosphatase INPP5J/K: INPP5J, INPP5K.
* 1D-myo-Inositol 1,4-bisphosphate <=> myo-Inositol 4-phosphate. 1D-myo-Inositol 1,4-bisphosphate + H2O <=> myo-Inositol 4-phosphate + Orthophosphate (R03393, EC 3.1.3.57). Catalysed by inositol polyphosphate 1-phosphatase: INPP1.
* myo-Inositol 4-phosphate <=> myo-Inositol. myo-Inositol 4-phosphate + H2O <=> myo-Inositol + Orthophosphate (R01186, EC 3.1.3.25). Catalysed by myo-inositol-1(or 4)-monophosphatase: IMPA2, IMPA1.
* D-myo-Inositol 1,4,5-trisphosphate <=> 1D-myo-Inositol 1,3,4,5-tetrakisphosphate. 1D-myo-Inositol 1,3,4,5-tetrakisphosphate + H2O <=> D-myo-Inositol 1,4,5-trisphosphate + Orthophosphate (R03434, EC 3.1.3.62). Catalysed by multiple inositol-polyphosphate phosphatase / 2,3-bisphosphoglycerate 3-phosphatase: MINPP1.
* 1D-myo-Inositol 1,3,4,5-tetrakisphosphate <=> 1D-myo-Inositol 1,3,4-trisphosphate. ATP + 1D-myo-Inositol 1,3,4-trisphosphate <=> ADP + 1D-myo-Inositol 1,3,4,5-tetrakisphosphate (R03428, EC 2.7.1.159). Catalysed by inositol-1,3,4-trisphosphate 5/6-kinase / inositol-tetrakisphosphate 1-kinase: ITPK1.
* D-myo-Inositol 1,4,5-trisphosphate <=> 1D-myo-Inositol 1,4,5,6-tetrakisphosphate. ATP + D-myo-Inositol 1,4,5-trisphosphate <=> ADP + 1D-myo-Inositol 1,4,5,6-tetrakisphosphate (R05800, EC 2.7.1.151). Catalysed by inositol-polyphosphate multikinase: IPMK.
* 1D-myo-Inositol 1,4,5,6-tetrakisphosphate <=> 1D-myo-Inositol 1,3,4,5,6-pentakisphosphate. ATP + 1D-myo-Inositol 1,4,5,6-tetrakisphosphate <=> ADP + 1D-myo-Inositol 1,3,4,5,6-pentakisphosphate (R05801, EC 2.7.1.151). Catalysed by inositol-polyphosphate multikinase: IPMK.
* Putrescine <=> 4-Aminobutyraldehyde. Putrescine + Oxygen + H2O <=> 4-Aminobutyraldehyde + Ammonia + Hydrogen peroxide (R01151, EC 1.4.3.22). Catalysed by diamine oxidase: AOC1.
* 4-Aminobutyraldehyde <=> 4-Aminobutanoate. 4-Aminobutyraldehyde + NADP+ + H2O <=> 4-Aminobutanoate + NADPH + H+ (R01986, EC 1.2.1.3). Catalysed by aldehyde dehydrogenase (NAD+): ALDH3A2, ALDH2, ALDH16A1, ALDH1B1; aldehyde dehydrogenase family 9 member A1: ALDH9A1; aldehyde dehydrogenase family 7 member A1: ALDH7A1.
* 4-Aminobutyraldehyde <=> 4-Aminobutanoate. 4-Aminobutyraldehyde + NAD+ + H2O <=> 4-Aminobutanoate + NADH + H+ (R02549, EC 1.2.1.3). Catalysed by aldehyde dehydrogenase (NAD+): ALDH3A2, ALDH2, ALDH16A1, ALDH1B1; aldehyde dehydrogenase family 9 member A1: ALDH9A1; aldehyde dehydrogenase family 7 member A1: ALDH7A1.
* N-Methylputrescine <=> 1-Methylpyrrolinium. N-Methylputrescine + Oxygen + H+ <=> 1-Methylpyrrolinium + Hydrogen peroxide + Ammonia (R04027, EC 1.4.3.21). Catalysed by primary-amine oxidase: AOC2, 101358556, 101358986.
* Spermidine <=> Spermine. S-Adenosylmethioninamine + Spermidine <=> 5'-Methylthioadenosine + Spermine (R02869, EC 2.5.1.22). Catalysed by spermine synthase: SMS (101354696).
* 5-Hydroxy-L-tryptophan <=> 5-Hydroxy-N-formylkynurenine. 5-Hydroxy-L-tryptophan + Oxygen <=> 5-Hydroxy-N-formylkynurenine (R02702, EC 1.13.11.52). Catalysed by indoleamine 2,3-dioxygenase: IDO1.
* 5-Hydroxy-N-formylkynurenine <=> 5-Hydroxykynurenine. 5-Hydroxy-N-formylkynurenine + H2O <=> 5-Hydroxykynurenine + Formate (R04911, EC 3.5.1.9). Catalysed by arylformamidase: AFMID.
* L-Noradrenaline <=> 3,4-Dihydroxymandelaldehyde. L-Noradrenaline + H2O + Oxygen <=> 3,4-Dihydroxymandelaldehyde + Ammonia + Hydrogen peroxide (R02532, EC 1.4.3.4). Catalysed by monoamine oxidase: MAOA, MAOB.
* 3,4-Dihydroxymandelaldehyde <=> L-Adrenaline. L-Adrenaline + H2O + Oxygen <=> 3,4-Dihydroxymandelaldehyde + Methylamine + Hydrogen peroxide (R02919, EC 1.4.3.4). Catalysed by monoamine oxidase: MAOA, MAOB.
* L-Adrenaline <=> L-Metanephrine. S-Adenosyl-L-methionine + L-Adrenaline <=> S-Adenosyl-L-homocysteine + L-Metanephrine (R02920, EC 2.1.1.6). Catalysed by catechol O-methyltransferase: COMT, TOMT.
* L-Metanephrine <=> 3-Methoxy-4-hydroxyphenylglycolaldehyde. L-Metanephrine + H2O + Oxygen <=> 3-Methoxy-4-hydroxyphenylglycolaldehyde + Hydrogen peroxide + Methylamine (R04894, EC 1.4.3.4). Catalysed by monoamine oxidase: MAOA, MAOB.
* 3-Methoxy-4-hydroxyphenylglycolaldehyde <=> 3-Methoxy-4-hydroxymandelate. 3-Methoxy-4-hydroxyphenylglycolaldehyde + NAD+ + H2O <=> 3-Methoxy-4-hydroxymandelate + NADH + H+ (R04891, EC 1.2.1.5). Catalysed by aldehyde dehydrogenase (NAD(P)+): 101341256, ALDH3A1.
* 3-Methoxy-4-hydroxyphenylglycolaldehyde <=> 3-Methoxy-4-hydroxymandelate. 3-Methoxy-4-hydroxyphenylglycolaldehyde + NADP+ + H2O <=> 3-Methoxy-4-hydroxymandelate + NADPH + H+ (R04892, EC 1.2.1.5). Catalysed by aldehyde dehydrogenase (NAD(P)+): 101341256, ALDH3A1.
* 3,4-Dihydroxymandelaldehyde <=> 3,4-Dihydroxyphenylethyleneglycol. 3,4-Dihydroxyphenylethyleneglycol + NAD+ <=> 3,4-Dihydroxymandelaldehyde + NADH + H+ (R04880, EC 1.1.1.1). Catalysed by S-(hydroxymethyl)glutathione dehydrogenase / alcohol dehydrogenase: 101351658; alcohol dehydrogenase 1/7: 101350069, 101351916, 101356450; alcohol dehydrogenase 4: 101352691.
* 3,4-Dihydroxyphenylethyleneglycol <=> 3-Methoxy-4-hydroxyphenylethyleneglycol. S-Adenosyl-L-methionine + 3,4-Dihydroxyphenylethyleneglycol <=> S-Adenosyl-L-homocysteine + 3-Methoxy-4-hydroxyphenylethyleneglycol (R04881, EC 2.1.1.6). Catalysed by catechol O-methyltransferase: COMT, TOMT.
* 3,4-Dihydroxymandelaldehyde <=> 3,4-Dihydroxymandelate. 3,4-Dihydroxymandelaldehyde + NAD+ + H2O <=> 3,4-Dihydroxymandelate + NADH + H+ (R04882, EC 1.2.1.5). Catalysed by aldehyde dehydrogenase (NAD(P)+): 101341256, ALDH3A1.
* 3,4-Dihydroxymandelate <=> 3-Methoxy-4-hydroxymandelate. S-Adenosyl-L-methionine + 3,4-Dihydroxymandelate <=> S-Adenosyl-L-homocysteine + 3-Methoxy-4-hydroxymandelate (R04887, EC 2.1.1.6). Catalysed by catechol O-methyltransferase: COMT, TOMT.
* 3,4-Dihydroxymandelaldehyde <=> 3,4-Dihydroxymandelate. 3,4-Dihydroxymandelaldehyde + NADP+ + H2O <=> 3,4-Dihydroxymandelate + NADPH + H+ (R04883, EC 1.2.1.5). Catalysed by aldehyde dehydrogenase (NAD(P)+): 101341256, ALDH3A1.
* L-Noradrenaline <=> L-Normetanephrine. S-Adenosyl-L-methionine + L-Noradrenaline <=> S-Adenosyl-L-homocysteine + L-Normetanephrine (R02534, EC 2.1.1.6). Catalysed by catechol O-methyltransferase: COMT, TOMT.
* L-Normetanephrine <=> 3-Methoxy-4-hydroxyphenylglycolaldehyde. L-Normetanephrine + H2O + Oxygen <=> 3-Methoxy-4-hydroxyphenylglycolaldehyde + Ammonia + Hydrogen peroxide (R04893, EC 1.4.3.4). Catalysed by monoamine oxidase: MAOA, MAOB.
* L-Glutamate 5-semialdehyde <=> L-Glutamate. L-Glutamate 5-semialdehyde + NAD+ + H2O <=> L-Glutamate + NADH + H+ (R00245, EC 1.2.1.88). Catalysed by 1-pyrroline-5-carboxylate dehydrogenase: ALDH4A1.
* 3'-Phosphoadenylyl sulfate <=> Adenylyl sulfate. 3'-Phosphoadenylyl sulfate + H2O <=> Adenylyl sulfate + Orthophosphate (R00508, EC 3.1.3.7). Catalysed by 3'(2'), 5'-bisphosphate nucleotidase: BPNT1 (101346993); Golgi-resident PAP phosphatase: BPNT2 (101351574).
* UDP-alpha-D-galactose <=> Lactose. UDP-alpha-D-galactose + D-Glucose <=> UDP + Lactose (R00503, EC 2.4.1.22). Catalysed by alpha-lactalbumin: LALBA (101348221); beta-1,4-galactosyltransferase 1: B4GALT1; beta-1,4-galactosyltransferase 2: B4GALT2.
* Lactose <=> alpha-D-Glucose + D-Galactose. Lactose + H2O <=> alpha-D-Glucose + D-Galactose (R01678, EC 3.2.1.108, 3.2.1.23). Catalysed by lactase-phlorizin hydrolase: LCT (101348169); beta-galactosidase: GLB1.
* Raffinose <=> Sucrose. Raffinose + H2O <=> D-Galactose + Sucrose (R01103, EC 3.2.1.22). Catalysed by alpha-galactosidase: GLA (101343180).
* Melibiose <=> D-Glucose. Melibiose + H2O <=> D-Galactose + D-Glucose (R01101, EC 3.2.1.22). Catalysed by alpha-galactosidase: GLA.
* D-Gal alpha 1->6D-Gal alpha 1->6D-Glucose <=> D-Galactose. D-Gal alpha 1->6D-Gal alpha 1->6D-Glucose + H2O <=> D-Galactose + Melibiose (R05549, EC 3.2.1.22). Catalysed by alpha-galactosidase: GLA.
* Raffinose <=> Stachyose. Stachyose + H2O <=> Raffinose + D-Galactose (R03634, EC 3.2.1.22). Catalysed by alpha-galactosidase: GLA.
* 1-Alkyl-2-acylglycerol <=> 1-Alkyl-2-acylglycerophosphoethanolamine. CDP-ethanolamine + 1-Alkyl-2-acylglycerol <=> CMP + 1-Alkyl-2-acylglycerophosphoethanolamine (R06364, EC 2.7.8.1). Catalysed by ethanolaminephosphotransferase: SELENOI; choline/ethanolamine phosphotransferase: CEPT1.
* sn-Glycerol 3-phosphate <=> Glycerone phosphate. sn-Glycerol 3-phosphate + FAD <=> Glycerone phosphate + FADH2 (R00848, EC 1.1.5.3). Catalysed by glycerol-3-phosphate dehydrogenase: GPD2 (101355771).
* Acylglycerone phosphate <=> O-Alkylglycerone phosphate. Acylglycerone phosphate + Long-chain alcohol <=> O-Alkylglycerone phosphate + Long-chain acid anion (R04311, EC 2.5.1.26). Catalysed by alkyldihydroxyacetonephosphate synthase: AGPS (101355950).
* 1-Alkyl-2-acetyl-sn-glycerol <=> 2-Acetyl-1-alkyl-sn-glycero-3-phosphocholine. CDP-choline + 1-Alkyl-2-acetyl-sn-glycerol <=> CMP + 2-Acetyl-1-alkyl-sn-glycero-3-phosphocholine (R04321, EC 2.7.8.2). Catalysed by diacylglycerol cholinephosphotransferase: CHPT1; choline/ethanolamine phosphotransferase: CEPT1.
* 2-Acetyl-1-alkyl-sn-glycero-3-phosphocholine <=> 1-Organyl-2-lyso-sn-glycero-3-phosphocholine. Acetyl-CoA + 1-Organyl-2-lyso-sn-glycero-3-phosphocholine <=> CoA + 2-Acetyl-1-alkyl-sn-glycero-3-phosphocholine (R03437, EC 2.3.1.67). Catalysed by lysophosphatidylcholine acyltransferase / lyso-PAF acetyltransferase: LPCAT2 (101358559); lysophospholipid acyltransferase: LPCAT4 (101359114).
* 1-Organyl-2-lyso-sn-glycero-3-phosphocholine <=> 1-Radyl-2-acyl-sn-glycero-3-phosphocholine. Acyl-CoA + 1-Organyl-2-lyso-sn-glycero-3-phosphocholine <=> CoA + 1-Radyl-2-acyl-sn-glycero-3-phosphocholine (R03438, EC 2.3.1.23). Catalysed by lysophosphatidylcholine acyltransferase / lyso-PAF acetyltransferase: LPCAT2.
* 1-Organyl-2-lyso-sn-glycero-3-phosphocholine <=> 1-Radyl-2-acyl-sn-glycero-3-phosphocholine. 1-Radyl-2-acyl-sn-glycero-3-phosphocholine + H2O <=> 1-Organyl-2-lyso-sn-glycero-3-phosphocholine + Carboxylate (R07387, EC 3.1.1.4). Catalysed by secretory phospholipase A2: 101340958, 101345796, PLA2G2D, PLA2G2E, PLA2G12A, PLA2G2C, PLA2G2F, PLA2G5, PLA2G2A, PLA2G12B, PLA2G3, PLA2G1B; phospholipase B1, membrane-associated: PLB1; cytosolic phospholipase A2: PLA2G4A, PLA2G4B, PLA2G4D, PLA2G4E, PLA2G4F; calcium-independent phospholipase A2: PLA2G6; HRAS-like suppressor 3: PLAAT3.
* 2-Acetyl-1-alkyl-sn-glycero-3-phosphocholine <=> 1-Organyl-2-lyso-sn-glycero-3-phosphocholine. 2-Acetyl-1-alkyl-sn-glycero-3-phosphocholine + H2O <=> 1-Organyl-2-lyso-sn-glycero-3-phosphocholine + Acetate (R04452, EC 3.1.1.47). Catalysed by platelet-activating factor acetylhydrolase IB subunit alpha: PAFAH1B1 (101359363).
* 1,2-Diacyl-sn-glycerol <=> Phosphatidate. ATP + 1,2-Diacyl-sn-glycerol <=> ADP + Phosphatidate (R02240, EC 2.7.1.107). Catalysed by diacylglycerol kinase (ATP): DGKH (101342673), DGKQ (101343024), DGKB (101348600), 101351610, DGKD (101356932), DGKI (101357484).
* N-Acetyl-D-glucosamine 6-phosphate <=> D-Glucosamine 6-phosphate. N-Acetyl-D-glucosamine 6-phosphate + H2O <=> D-Glucosamine 6-phosphate + Acetate (R02059, EC 3.5.1.25). Catalysed by N-acetylglucosamine-6-phosphate deacetylase: AMDHD2 (101352776).
* cis-4-Hydroxy-D-proline <=> 1-Pyrroline-4-hydroxy-2-carboxylate. cis-4-Hydroxy-D-proline + Oxygen <=> 1-Pyrroline-4-hydroxy-2-carboxylate + Hydrogen peroxide (R04221, EC 1.4.3.3). Catalysed by D-amino-acid oxidase: DAO.
* 3-(Methylthio)propanoate <=> 1,2-Dihydroxy-5-(methylthio)pent-1-en-3-one. 1,2-Dihydroxy-5-(methylthio)pent-1-en-3-one + Oxygen <=> 3-(Methylthio)propanoate + Formate + CO (R07363, EC 1.13.11.53). Catalysed by 1,2-dihydroxy-3-keto-5-methylthiopentene dioxygenase: ADI1.
* Ethylene oxide <=> Ethylene glycol. Ethylene oxide + H2O <=> Ethylene glycol (R05842, EC 3.3.2.10). Catalysed by soluble epoxide hydrolase / lipid-phosphate phosphatase: EPHX2 (101343713).
* Phytic acid <=> 1-Diphosinositol pentakisphosphate. ATP + Phytic acid <=> ADP + 1-Diphosinositol pentakisphosphate (R05799, EC 2.7.4.24). Catalysed by inositol-hexakisphosphate/diphosphoinositol-pentakisphosphate 1-kinase: PPIP5K2 (101358049), PPIP5K1 (101361952).
* 1-Diphosinositol pentakisphosphate <=> 1D-myo-Inositol 1,5-bis(diphosphate) 2,3,4,6-tetrakisphosphate. ATP + 1-Diphosinositol pentakisphosphate <=> ADP + 1D-myo-Inositol 1,5-bis(diphosphate) 2,3,4,6-tetrakisphosphate (R10548, EC 2.7.4.21). Catalysed by inositol-hexakisphosphate 5-kinase: IP6K2 (101351374), IP6K3 (101354896), IP6K1 (101360016).
* Phytic acid <=> 5-PP-InsP5. ATP + Phytic acid <=> ADP + 5-PP-InsP5 (R09087, EC 2.7.4.21). Catalysed by inositol-hexakisphosphate 5-kinase: IP6K2, IP6K3, IP6K1.
* 5-PP-InsP5 <=> 1D-myo-Inositol 1,5-bis(diphosphate) 2,3,4,6-tetrakisphosphate. ATP + 5-PP-InsP5 <=> ADP + 1D-myo-Inositol 1,5-bis(diphosphate) 2,3,4,6-tetrakisphosphate (R08964, EC 2.7.4.24). Catalysed by inositol-hexakisphosphate/diphosphoinositol-pentakisphosphate 1-kinase: PPIP5K2, PPIP5K1.
* Calcidiol <=> Secalciferol. Calcidiol + 2 Reduced adrenal ferredoxin + 2 H+ + Oxygen <=> Secalciferol + 2 Oxidized adrenal ferredoxin + H2O (R09516, EC 1.14.15.16). Catalysed by vitamin D3 24-hydroxylase: 101353460.
* Calcitriol <=> Calcitetrol. Calcitriol + 2 Reduced adrenal ferredoxin + 2 H+ + Oxygen <=> Calcitetrol + 2 Oxidized adrenal ferredoxin + H2O (R09515, EC 1.14.15.16). Catalysed by vitamin D3 24-hydroxylase: 101353460.
* 1-Acylglycerol <=> 1-Acyl-sn-glycerol 3-phosphate. ATP + 1-Acylglycerol <=> ADP + 1-Acyl-sn-glycerol 3-phosphate (R02757, EC 2.7.1.94). Catalysed by acylglycerol kinase: AGK (101353167).
* 1-Acylglycerol <=> 1,2-Diacyl-sn-glycerol. Acyl-CoA + 1-Acylglycerol <=> CoA + 1,2-Diacyl-sn-glycerol (R03755, EC 2.3.1.22). Catalysed by 2-acylglycerol O-acyltransferase 1: MOGAT1 (101356627).
* 1-Acylglycerol <=> 1,2-Diacyl-sn-glycerol. 2,3-Dehydroacyl-CoA + 1-Acylglycerol <=> CoA + 1,2-Diacyl-sn-glycerol (R03756, EC 2.3.1.22). Catalysed by 2-acylglycerol O-acyltransferase 1: MOGAT1.
* Lactosylceramide <=> Globotriaosylceramide. H2O + Globotriaosylceramide <=> D-Galactose + Lactosylceramide (R05961, EC 3.2.1.22). Catalysed by alpha-galactosidase: GLA.
* Globoside <=> Galactosylgloboside. UDP-D-galactose + Globoside <=> UDP + Galactosylgloboside (R05964, EC 2.4.1.-). Catalysed by beta-1,3-galactosyltransferase 5: B3GALT5, 101359847.
* Galactosylgloboside <=> Monosialylgalactosylgloboside. CMP-N-acetylneuraminate + Galactosylgloboside <=> CMP + Monosialylgalactosylgloboside (R05967, EC 2.4.3.2). Catalysed by beta-galactoside alpha-2,3-sialyltransferase (sialyltransferase 4A): ST3GAL1; beta-galactoside alpha-2,3-sialyltransferase (sialyltransferase 4B): ST3GAL2.
* Monosialylgalactosylgloboside <=> V3(NeuAc)2-Gb5Cer. Monosialylgalactosylgloboside + CMP-N-acetylneuraminate <=> V3(NeuAc)2-Gb5Cer + CMP (R13175, EC 2.4.3.8). Catalysed by alpha-N-acetylneuraminate alpha-2,8-sialyltransferase (sialyltransferase 8A): ST8SIA1.
* Globoside <=> IV4-alpha-Gal-Gb4Cer. UDP-D-galactose + Globoside <=> UDP + IV4-alpha-Gal-Gb4Cer (R11376, EC 2.4.1.228). Catalysed by lactosylceramide 4-alpha-galactosyltransferase: A4GALT.
* IV4-alpha-Gal-Gb4Cer <=> NORint. UDP-N-acetyl-D-galactosamine + IV4-alpha-Gal-Gb4Cer <=> UDP + NORint (R11379, EC 2.4.1.79). Catalysed by galactosylgalactosylglucosylceramide beta-D-acetylgalactosaminyltransferase: B3GALNT1.
* NORint <=> NOR2 antigen. UDP-D-galactose + NORint <=> UDP + NOR2 antigen (R11377, EC 2.4.1.228). Catalysed by lactosylceramide 4-alpha-galactosyltransferase: A4GALT.
* Lactosylceramide <=> iGb3-Cer. UDP-D-galactose + Lactosylceramide <=> UDP + iGb3-Cer (R11320, EC 2.4.1.87). Catalysed by alpha-1,3-galactosyltransferase 2: A3GALT2 (101352341).
* GM3 <=> GM2. UDP-N-acetyl-D-galactosamine + GM3 <=> UDP + GM2 (R05939, EC 2.4.1.92). Catalysed by (N-Acetylneuraminyl)-galactosylglucosylceramide N-acetylgalactosaminyltransferase: B4GALNT1 (101357477).
* GM2 <=> GM1. UDP-D-galactose + GM2 <=> UDP + GM1 (R05941, EC 2.4.1.62). Catalysed by ganglioside galactosyltransferase: B3GALT4 (101340682).
* GM1 <=> GD1a. CMP-N-acetylneuraminate + GM1 <=> CMP + GD1a (R05942, EC 2.4.3.2). Catalysed by beta-galactoside alpha-2,3-sialyltransferase (sialyltransferase 4A): ST3GAL1; beta-galactoside alpha-2,3-sialyltransferase (sialyltransferase 4B): ST3GAL2.
* GD1a <=> GT1a. CMP-N-acetylneuraminate + GD1a <=> CMP + GT1a (R05943, EC 2.4.3.-). Catalysed by alpha-N-acetyl-neuraminate alpha-2,8-sialyltransferase (sialyltransferase 8E): ST8SIA5.
* GM2 <=> GM1. GM1 + H2O <=> GM2 + D-Galactose (R06010, EC 3.2.1.23). Catalysed by beta-galactosidase: GLB1.
* GD3 <=> GD2. UDP-N-acetyl-D-galactosamine + GD3 <=> UDP + GD2 (R05946, EC 2.4.1.92). Catalysed by (N-Acetylneuraminyl)-galactosylglucosylceramide N-acetylgalactosaminyltransferase: B4GALNT1.
* GD2 <=> GD1b. UDP-D-galactose + GD2 <=> UDP + GD1b (R05948, EC 2.4.1.62). Catalysed by ganglioside galactosyltransferase: B3GALT4.
